2702.151 (emmamglass/Gardnerella_Pangenome): Valine, leucine and isoleucine biosynthesis
Organism: Gardnerella vaginalis
4 reactions and 3 genes.
The model file names no subsystems; reactions are grouped by the subsystem or pathway that their identifiers have in BiGG, VMH, KEGG or MetaCyc, so a group may be only a fragment of its pathway.
Gene identifiers with a prefix, such as gva:HMPREF0424_0819, appear to be sequence matches in KEGG and can belong to other species.

1. Valine--Pyruvate Aminotransferase (rxn29946_c), EC 2.6.1.66
   L-Valine + Pyruvate <=> 3-Methyl-2-oxobutanoate + L-Alanine  (cytosol)
   Genes: gva:HMPREF0424_0819 or gva:HMPREF0424_1311

2. Acetolactate Synthase (rxn27667_c), EC 2.2.1.6
   Pyruvate + H+ + 2-Oxobutyrate <=> CO2 + 2-Aceto-2-hydroxybutanoate  (cytosol)
   Genes: gva:HMPREF0424_1043

3. (S)-2-acetolactate pyruvate-lyase (carboxylating) (rxn30334_c), EC 2.2.1.6, 4.1.3.18
   2 Pyruvate + H+ => CO2 + (2S)-2-hydroxy-2-methyl-3-oxobutanoate  (cytosol)
   Genes: gva:HMPREF0424_1043

4. (S)-2-Acetolactate methylmutase (rxn32500_c), EC 1.1.1.86, 5.4.99.3
   (2S)-2-hydroxy-2-methyl-3-oxobutanoate <=> 2-Oxo-3-hydroxyisovalerate  (cytosol)